Reactions with no subsystem in Escherichia coli P0304777 2
Subsystem of AGORA2 Escherichia coli P0304777 2, a genome-scale metabolic model of Escherichia coli P0304777 2, version 2.01. It holds 38 reactions and 12 genes.

reaction | equation | compartment | EC | gene rule | PMID
ATPS4pp: ATP synthase (four protons for one ATP), periplasmatic | ADP [cytosol] + 4 proton [periplasm] + hydrogenphosphate [cytosol] => ATP [cytosol] + Water [cytosol] + 3 proton [cytosol] | several | - | - | -
CYTBDpp: cytochrome oxidase bd (ubiquinol-8: 2 protons), periplasmatic | 2 proton [cytosol] + 0.5 O2 [cytosol] + Ubiquinol-8 [cytosol] => Water [cytosol] + 2 proton [periplasm] + Ubiquinone-8 [cytosol] | several | - | - | -
FDH2pp: formate dehydrogenase (quinone-8: 2 protons), periplasmatic | Formate [cytosol] + 3 proton [cytosol] + Ubiquinone-8 [cytosol] => Carbon dioxide [cytosol] + 2 proton [periplasm] + Ubiquinol-8 [cytosol] | several | - | - | -
FDMO: FMNH2-dependent monooxygenase | Reduced FMN + Isethionic acid + O2 => FMN + glycolaldehyde + Water + proton + Sulfite | cytosol | 1.14.14.5 | ECP03047772_RS06315 | -
FDMO2: FMNH2-dependent monooxygenase (methanesulfonate) | Reduced FMN + methanesulfonate + O2 => formaldehyde + FMN + Water + proton + Sulfite | cytosol | 1.14.14.34, 1.14.14.5, 1.14.14. | ECP03047772_RS06315 | -
FDMO3: FMNH2-dependent monooxygenase (ethanesulfonate) | ethanesulfonate + Reduced FMN + O2 => Acetaldehyde + FMN + Water + proton + Sulfite | cytosol | - | ECP03047772_RS06315 | -
FDMO4: FMNH2-dependent monooxygenase (butanesulfonate) | butanesulfonate + Reduced FMN + O2 => Butanal + FMN + Water + proton + Sulfite | cytosol | 1.14.14.5 | ECP03047772_RS06315 | -
FDMO5: FMN-dependent monooxygenase (hexanesulfonate) | Reduced FMN + hexanesulfonate + O2 => FMN + Water + proton + hexanal + Sulfite | cytosol | - | ECP03047772_RS06315 | -
FDMO6: FMNH2-dependent monooxygenase (sulfoacetate) | Reduced FMN + O2 + sulfoacetate => FMN + glyoxylate + Water + proton + Sulfite | cytosol | - | ECP03047772_RS06315 | -
FRDO: frdo | Reduced ferredoxin + Nicotinamide adenine dinucleotide phosphate => Oxidized ferredoxin + proton + Nicotinamide adenine dinucleotide phosphate - reduced | cytosol | 1.18.1.2 | ECP03047772_RS23235 | -
HYD4: hydrogen:ferredoxin oxidoreductase | Reduced ferredoxin => Oxidized ferredoxin + Hydrogen | cytosol | 1.12.7.2 | - | -
HYD1pp: hydrogenase (ubiquinone-8: 2 protons), periplasmatic | Hydrogen [cytosol] + 2 proton [cytosol] + Ubiquinone-8 [cytosol] => 2 proton [periplasm] + Ubiquinol-8 [cytosol] | several | - | - | -
HYD2pp: Hydrogenase (menaquinone8: 2 protons), periplasmatic | Hydrogen [cytosol] + 2 proton [cytosol] + Menaquinone 8 [cytosol] => 2 proton [periplasm] + Menaquinol 8 [cytosol] | several | - | - | -
CYOmqpp: Cytochrome oxidase, proton pump (Menaquinol), periplasmatic | 4 proton [cytosol] + Menaquinol 8 [cytosol] + 0.5 O2 [cytosol] => Water [cytosol] + 4 proton [periplasm] + Menaquinone 8 [cytosol] | several | - | - | -
NADH10: NADH dehydrogenase (menaquinone-8 & 0 protons) | proton + Menaquinone 8 + Nicotinamide adenine dinucleotide - reduced => Menaquinol 8 + Nicotinamide adenine dinucleotide | cytosol | 1.6.5.3 | ECP03047772_RS07245 | -
CYTBD2pp: cytochrome oxidase bd (menaquinol-8: 2 protons), periplasmatic | 2 proton [cytosol] + Menaquinol 8 [cytosol] + 0.5 O2 [cytosol] => Water [cytosol] + 2 proton [periplasm] + Menaquinone 8 [cytosol] | several | - | - | -
bio1 | 0.0079397 10-Formyltetrahydrofolate + 0.0079397 2-Demethylmenaquinone 8 + 0.0079397 5-Methyltetrahydrofolate + 0.0079397 acyl carrier protein + 0.0018061 Peptidoglycan polymer (n subunits) + 0.0079397 Adenosylcobalamin + 0.26756 L-alanine + 0.0079397 S-Adenosyl-L-methionine + 0.1934 L-arginine + 0.14833 L-asparagine + 0.14833 L-aspartate + 41.2914 ATP + 0.0079397 calcium(2+) + 0.0079397 Chloride + 0.0085871 cardiolipin (tetraoctadecanoyl, n-C18:0) + 0.0085871 cardiolipin (14-methyl-hexadecanoyl, anteiso-C17) + 0.0085871 cardiolipin (15-methyl-hexadecanoyl, iso-C17) + 0.0079397 Coenzyme A + 0.0079397 Co2+ + 0.025039 core oligosaccharide lipid A + 0.026124 CTP + 0.0079397 Cu2+ + 0.056954 L-cysteine + 0.013275 dATP + 0.013598 dCTP + 0.013598 dGTP + DNA replication + 0.013275 dTTP + 0.0079397 Flavin adenine dinucleotide oxidized + 0.0079397 Fe2+ + 0.0079397 Fe3+ + 0.261 L-glutamine + 0.261 L-glutamate + 0.40933 Glycine + 0.0079397 Reduced glutathione + 0.042403 GTP + 41.257 proton + 0.081948 L-histidine + 0.27043 L-isoleucine + 0.0079397 potassium + 0.02504 KDO(2)-lipid IV(A) with laurate + 0.34746 L-leucine + 0.3237 L-lysine + 0.1135 L-methionine + 0.0079397 magnesium + 0.0079397 Mn2+ + 0.0079397 Menaquinone 8 + 0.0079397 Nicotinamide adenine dinucleotide + 0.0079397 Nicotinamide adenine dinucleotide phosphate + 0.0085871 phosphatidylethanolamine (dioctadecanoyl, n-C18:0) + 0.0085871 Phosphatidylethanolamine (14-methyl-hexadecanoyl, anteiso-C17) + 0.0085871 Phosphatidylethanolamine (15-methyl-hexadecanoyl, iso-C17) + 0.0085871 Phosphatidylglycerol (dioctadecanoyl, n-C18:0) + 0.0085871 Phosphatidylglycerol (14-methyl-hexadecanoyl, anteiso-C17) + 0.0085871 Phosphatidylglycerol (15-methyl-hexadecanoyl, iso-C17) + 0.17619 L-phenylalanine + 0.0079397 Protoheme + 0.16103 L-proline + Protein biosynthesis + 0.0079397 Putrescine + 0.0079397 Pyridoxal 5-phosphate + 0.0079397 Ubiquinone-8 + 0.0079397 Riboflavin + RNA transcription + 0.21675 L-serine + 0.0079397 Siroheme + 0.0079397 sulfate + 0.0079397 Spermidine + 0.0079397 5,6,7,8-Tetrahydrofolate + 0.0079397 Thiamine diphosphate + 0.18684 L-threonine + 0.054496 L-tryptophan + 0.11104 L-tyrosine + 0.0018061 Undecaprenyl diphosphate + 0.028225 UTP + 0.30772 L-valine + 0.0079397 Zinc => 0.0072242 Peptidoglycan polymer (n-1 subunits) + 41.257 ADP + 0.0079397 apoprotein + Produced biomass + 0.0079397 Cobinamide + 0.0079397 5,6-Dimethylbenzimidazole + 45.354 Water + 41.2491 hydrogenphosphate + 0.18489 Diphosphate | cytosol | - | - | -
DMSOR1: Dimethyl sulfoxide reductase (Menaquinol 8) | Dimethyl sulfoxide + Menaquinol 8 => Dimethyl sulfide + Water + Menaquinone 8 | cytosol | 1.8.5.3 | ECP03047772_RS06115 and ECP03047772_RS06105 and ECP03047772_RS06110 | -
DMSORmqpp: Dimethyl sulfoxide reductase (Menaquinol), periplasmatic | Dimethyl sulfoxide [periplasm] + Menaquinol 8 [cytosol] => Dimethyl sulfide [periplasm] + Water [periplasm] + Menaquinone 8 [cytosol] | several | - | - | -
NO2rPmqpp: Ammonia-forming cytochrome c nitrite reductase, periplasmic (Menaquinol), periplasmatic | 2 proton [periplasm] + 3 Menaquinol 8 [cytosol] + Nitrite [periplasm] => 2 Water [periplasm] + 3 Menaquinone 8 [cytosol] + Ammonium [periplasm] | several | - | - | -
NO3R2pp: Nitrate reductase (Menaquinol-8), periplasmatic | 2 proton [cytosol] + Menaquinol 8 [cytosol] + Nitrate [cytosol] => Water [cytosol] + 2 proton [periplasm] + Menaquinone 8 [cytosol] + Nitrite [cytosol] | several | - | - | -
NTRIR2x: nitrite Reductase (NADH) | 5 proton + 3 Nicotinamide adenine dinucleotide - reduced + Nitrite => 2 Water + 3 Nicotinamide adenine dinucleotide + Ammonium | cytosol | 1.7.1.15 | 1116164.3.3865_50.peg | -
NTRIR2y: Nitrite reductase (NADP) | 5 proton + 3 Nicotinamide adenine dinucleotide phosphate - reduced + Nitrite => 2 Water + 3 Nicotinamide adenine dinucleotide phosphate + Ammonium | cytosol | 1.7.1.4 | 1116164.3.3865_50.peg | -
NTRIR5: Cytochrome c nitrite reductase | 6 Ferricytochrome c + 2 Water + Ammonium <=> 6 Ferrocytochrome C + 8 proton + Nitrite | cytosol | 1.7.2.2 | ECP03047772_RS24075 | -
NO3rPmqpp: Respiratory nitrate reductase, periplasmic (Menaquinol), periplasmatic | Menaquinol 8 [cytosol] + Nitrate [periplasm] => Water [periplasm] + Menaquinone 8 [cytosol] + Nitrite [periplasm] | several | - | - | -
NO2rPuqpp: Ammonia-forming cytochrome c nitrite reductase, periplasmic (Ubiquinol), periplasmatic | 2 proton [periplasm] + Nitrite [periplasm] + 3 Ubiquinol-8 [cytosol] => 2 Water [periplasm] + Ammonium [periplasm] + 3 Ubiquinone-8 [cytosol] | several | - | - | -
TMAOR1: Trimethylamine N-oxide reductase (menaquinol 8) | proton + Menaquinol 8 + Trimethylamine N-oxide => Water + Menaquinone 8 + trimethylamine | cytosol | 1.6.6.9 | ECP03047772_RS06115 and ECP03047772_RS06105 and ECP03047772_RS06110 | -
TMAOR1epp: Trimethylamine N-oxide reductase menaquinol 8 (extracellular) irreversible, periplasmatic | proton [periplasm] + Menaquinol 8 [cytosol] + Trimethylamine N-oxide [periplasm] => Water [periplasm] + Menaquinone 8 [cytosol] + trimethylamine [periplasm] | several | - | - | -
TMAOR2epp: Trimethylamine N-oxide reductase demethylmenaquinol 8 (extracellular), periplasmatic | 2-Demethylmenaquinol 8 [cytosol] + proton [periplasm] + Trimethylamine N-oxide [periplasm] <=> 2-Demethylmenaquinone 8 [cytosol] + Water [periplasm] + trimethylamine [periplasm] | several | - | - | -
HYD3: Hydrogenase (Demethylmenaquinone-8: 2 protons) | 2-Demethylmenaquinone 8 + Hydrogen => 2-Demethylmenaquinol 8 | cytosol | 1.12.99.6 | (ECP03047772_RS06540 or ECP03047772_RS18045) and (ECP03047772_RS06535 or ECP03047772_RS18060) | -
DMSOR2: Dimethyl sulfoxide reductase (Demethylmenaquinol 8) | 2-Demethylmenaquinol 8 + Dimethyl sulfoxide => 2-Demethylmenaquinone 8 + Dimethyl sulfide + Water | cytosol | 1.8.5.3 | ECP03047772_RS06110 and ECP03047772_RS06105 and ECP03047772_RS06115 | -
NADH9: NADH dehydrogenase (demethylmenaquinone-8 & 0 protons) | 2-Demethylmenaquinone 8 + proton + Nicotinamide adenine dinucleotide - reduced => 2-Demethylmenaquinol 8 + Nicotinamide adenine dinucleotide | cytosol | 1.6.5.3 | ECP03047772_RS07245 | -
DMSORdmqpp: Dimethyl sulfoxide reductase (2-demethylmenaquinone), periplasmatic | 2-Demethylmenaquinol 8 [cytosol] + Dimethyl sulfoxide [periplasm] => 2-Demethylmenaquinone 8 [cytosol] + Dimethyl sulfide [periplasm] + Water [periplasm] | several | - | - | -
TMAOR2: Trimethylamine N-oxide reductase (demethylmenaquinol 8) | 2-Demethylmenaquinol 8 + proton + Trimethylamine N-oxide => 2-Demethylmenaquinone 8 + Water + trimethylamine | cytosol | 1.6.6.9 | ECP03047772_RS06105 and ECP03047772_RS06115 and ECP03047772_RS06110 | -
NADH5: NADH dehydrogenase (ubiquinone-8 ) | proton + Nicotinamide adenine dinucleotide - reduced + Ubiquinone-8 => Nicotinamide adenine dinucleotide + Ubiquinol-8 | cytosol | 1.6.5.3 | ECP03047772_RS07245 | -
NADH6pp: NADH dehydrogenase (ubiquinone-8 & 3.5 protons), periplasmatic | 4.5 proton [cytosol] + Nicotinamide adenine dinucleotide - reduced [cytosol] + Ubiquinone-8 [cytosol] => 3.5 proton [periplasm] + Nicotinamide adenine dinucleotide [cytosol] + Ubiquinol-8 [cytosol] | several | - | - | -
NO3R1pp: Nitrate reductase (Ubiquinol-8), periplasmatic | 2 proton [cytosol] + Nitrate [cytosol] + Ubiquinol-8 [cytosol] => Water [cytosol] + 2 proton [periplasm] + Nitrite [cytosol] + Ubiquinone-8 [cytosol] | several | - | - | -
NO3rPuqpp: Respiratory nitrate reductase, periplasmic (Ubiquinol), periplasmatic | Nitrate [periplasm] + Ubiquinol-8 [cytosol] => Water [periplasm] + Nitrite [periplasm] + Ubiquinone-8 [cytosol] | several | - | - | -